A KEGG organism pathway
Organism: Labrenzia sp. PHM005 (Prokaryotes > Bacteria > Alphaproteobacteria > Labrenzia)
Genes are placed on KEGG's reference pathway by orthology. The organism may not use every step.

[Reactions]
  Anthranilate => Anthraniloyl-CoA. ATP + Anthranilate + CoA <=> AMP + Diphosphate + Anthraniloyl-CoA (R00982, EC 6.2.1.32). Catalysed by 2-aminobenzoate-CoA ligase: FJ695_03020.
  Anthraniloyl-CoA => 2-Amino-5-oxocyclohex-1-enecarbonyl-CoA. Anthraniloyl-CoA + Oxygen + 2 NADH + 2 H+ <=> 2-Amino-5-oxocyclohex-1-enecarbonyl-CoA + H2O + 2 NAD+ (R03998, EC 1.14.13.40). Catalysed by anthraniloyl-CoA monooxygenase: FJ695_03050.
  Anthraniloyl-CoA => 2-Amino-5-oxocyclohex-1-enecarbonyl-CoA. Anthraniloyl-CoA + Oxygen + 2 NADPH + 2 H+ <=> 2-Amino-5-oxocyclohex-1-enecarbonyl-CoA + H2O + 2 NADP+ (R03999, EC 1.14.13.40). Catalysed by anthraniloyl-CoA monooxygenase: FJ695_03050.
  Benzoyl phosphate => Benzoate. Benzoyl phosphate + H2O <=> Benzoate + Orthophosphate (R01421, EC 3.6.1.7). Catalysed by acylphosphatase: FJ695_15290.
  Crotonoyl-CoA => (S)-3-Hydroxybutanoyl-CoA. (S)-3-Hydroxybutanoyl-CoA <=> Crotonoyl-CoA + H2O (R03026, EC 4.2.1.17). Catalysed by enoyl-CoA hydratase: FJ695_02305.
  Benzonitrile => Benzamide. Benzonitrile + H2O <=> Benzamide (R05596, EC 4.2.1.84). Catalysed by nitrile hydratase subunit alpha: nthA (FJ695_22280); nitrile hydratase subunit beta: nthB (FJ695_22285).
  Benzamide => Benzoate. Benzamide + H2O <=> Benzoate + Ammonia (R05590, EC 3.5.1.4). Catalysed by amidase: FJ695_18140.
  3-Hydroxy-5-oxohexanoate => 3-Hydroxy-5-oxohexanoyl-CoA. 3-Hydroxy-5-oxohexanoate + Acetyl-CoA <=> 3-Hydroxy-5-oxohexanoyl-CoA + Acetate (R07832, EC 2.8.3.8). Catalysed by acetate CoA/acetoacetate CoA-transferase alpha subunit: FJ695_12500; acetate CoA/acetoacetate CoA-transferase beta subunit: FJ695_12495.

The pathway described above: Aminobenzoate degradation - Labrenzia sp. PHM005
KEGG pathway labp00627
Class: Metabolism > Xenobiotics biodegradation and metabolism
